De Novo Triacylglycerol Biosynthesis TG(22:5(4Z,7Z,10Z,13Z,16Z)/20:4(8Z,11Z,14Z,17Z)/22:5(4Z,7Z,10Z,13Z,16Z)) (SMP0138654)

Organism: Mus musculus
Category: Metabolite Pathway / Metabolic

Summary:
A triglyceride (TG, triacylglycerol, TAG, or triacylglyceride) is an ester derived from glycerol and three fatty acids. Triglycerides are the main constituents of body fat in humans and other animals, as well as vegetable fat. They are also present in the blood to enable the bidirectional transference of adipose fat and blood glucose from the liver, and are a major component of human skin oils. (Wikipedia) De novo biosynthesis of triglycerides is also known as the phosphatidic acid pathway, and it is mainly associated with the liver and adipose tissue. All membrane-localized enzymes are coloured dark green in the image. First, dihydroxyacetone phosphate (or glycerone phosphate) from glycolysis is used by the cytosolic enzyme glycerol-3-phosphate dehydrogenase [NAD(+)] to synthesize sn-glycerol 3-phosphate. Second, the mitochondrial outer membrane enzyme glycerol-3-phosphate acyltransferase esterifies an acyl-group to the sn-1 position of sn-glycerol 3-phosphate to form 1-acyl-sn-glycerol 3-phosphate (lysophosphatidic acid or LPA). The next three steps are localized to the endoplasmic reticulum membrane. The enzyme 1-acyl-sn-glycerol-3-phosphate acyltransferase converts LPA into phosphatidic acid (1,2-diacyl-sn-glycerol 3-phosphate) by esterifying an acyl-group to the sn-2 position of the glycerol backbone. Next, magnesium-dependent phosphatidate phosphatase catalyzes the conversion of phosphatidic acid into diacylglycerol. Last, the enzyme diacylglycerol O-acyltransferase synthesizes triacylglycerol from diacylglycerol and a fatty acyl-CoA.

Reactions among these elements:
1. Dihydroxyacetone phosphate + NADH => Glycerol 3-phosphate + NAD; catalysed by Glycerol-3-phosphate dehydrogenase [NAD(+)], cytoplasmic (Gpd1)
2. Osbondoyl-CoA + Glycerol 3-phosphate => Coenzyme A + LysoPA(22:5(4Z,7Z,10Z,13Z,16Z)/0:0); catalysed by Glycerol-3-phosphate acyltransferase (Gpam)
3. LysoPA(22:5(4Z,7Z,10Z,13Z,16Z)/0:0) + Eicosatetraenoyl-CoA => Coenzyme A + PA(22:5(4Z,7Z,10Z,13Z,16Z)/20:4(8Z,11Z,14Z,17Z)); catalysed by 1-Acyl-sn-glycerol-3-phosphate acyltransferase
4. PA(22:5(4Z,7Z,10Z,13Z,16Z)/20:4(8Z,11Z,14Z,17Z)) + Water => DG(22:5(4Z,7Z,10Z,13Z,16Z)/20:4(8Z,11Z,14Z,17Z)/0:0) + Phosphate; catalysed by Phosphatidate phosphatase
5. DG(22:5(4Z,7Z,10Z,13Z,16Z)/20:4(8Z,11Z,14Z,17Z)/0:0) + Osbondoyl-CoA => TG(22:5(4Z,7Z,10Z,13Z,16Z)/20:4(8Z,11Z,14Z,17Z)/22:5(4Z,7Z,10Z,13Z,16Z)) + Coenzyme A; catalysed by Diacylglycerol O-acyltransferase

Proteins:
Glycerol-3-phosphate dehydrogenase [NAD(+)], cytoplasmic (Gpd1, P13707); Glycerol-3-phosphate dehydrogenase [NAD(+)], cytoplasmic (Gpd1, Q5DTS5); Glycerol-3-phosphate acyltransferase; 1-acyl-sn-glycerol-3-phosphate acyltransferase

Genes in the diagram:
Gpam, Agpat1, Lpin1, Dgat1

Metabolites:
Coenzyme A; DG(22:5(4Z,7Z,10Z,13Z,16Z)/20:4(8Z,11Z,14Z,17Z)/0:0); Dihydroxyacetone phosphate; Eicosatetraenoyl-CoA; Glycerol 3-phosphate; Hydrogen Ion; LysoPA(22:5(4Z,7Z,10Z,13Z,16Z)/0:0); NAD; NADH; Osbondoyl-CoA; PA(22:5(4Z,7Z,10Z,13Z,16Z)/20:4(8Z,11Z,14Z,17Z)); Phosphate; TG(22:5(4Z,7Z,10Z,13Z,16Z)/20:4(8Z,11Z,14Z,17Z)/22:5(4Z,7Z,10Z,13Z,16Z)); Water

References:
PMID 3027100, PMID 3755721, PMID 3015943, PMID 1721057, PMID 16682971, PMID 16141072, PMID 9299423, PMID 14656967, PMID 15367102, PMID 11792863, PMID 11138012